Biosynthesis of unsaturated fatty acids - Alteromonas sp. RW2A1
KEGG pathway altr01040
Organism: Alteromonas sp. RW2A1 (Prokaryotes > Bacteria > other Gammaproteobacteria > Alteromonas)
Derived from the reference map by orthology, which does not show that the pathway is active here.
Class: Metabolism > Lipid metabolism

Reactions
  Palmitoyl-CoA => Hexadecanoic acid. Palmitoyl-CoA + H2O <=> CoA + Hexadecanoic acid (R01274, EC 3.1.2.2, 3.1.2.20, 3.1.2.-). Catalysed by acyl-CoA thioesterase I: BM528_07720; acyl-CoA thioesterase II: BM528_04645.
  Stearoyl-CoA => Oleoyl-CoA. Stearoyl-CoA + 2 Ferrocytochrome b5 + Oxygen + 2 H+ <=> Oleoyl-CoA + 2 Ferricytochrome b5 + 2 H2O (R02222, EC 1.14.19.1). Catalysed by stearoyl-CoA desaturase (Delta-9 desaturase): BM528_15115.
  Links Stearoyl-CoA and Oleoyl-CoA. Stearoyl-CoA + NADPH + H+ + Oxygen <=> Oleoyl-CoA + NADP+ + 2 H2O (R12048, EC 1.14.19.-). Catalysed by NADPH-dependent stearoyl-CoA 9-desaturase: BM528_08755; stearoyl-CoA 9-desaturase NADPH oxidoreductase: BM528_08750.
  Palmitoyl-CoA => Palmitoleoyl-CoA. Palmitoyl-CoA + 2 Ferrocytochrome b5 + Oxygen + 2 H+ <=> Palmitoleoyl-CoA + 2 Ferricytochrome b5 + 2 H2O (R12173, EC 1.14.19.1). Catalysed by stearoyl-CoA desaturase (Delta-9 desaturase): BM528_15115.
